411484.0 (lanl/friendlyNets): Fatty acid biosynthesis
Organism: Clostridium sp. SS2/1
25 reactions and 13 genes.
The model file names no subsystems; reactions are grouped by the subsystem or pathway that their identifiers have in BiGG, VMH, KEGG or MetaCyc, so a group may be only a fragment of its pathway.

1. (3R)-3-Hydroxybutanoyl-[acyl-carrier-protein] hydro-lyase, EC 2.3.1.85, 2.3.1.86, 4.2.1.58
   (R)-3-Hydroxyoctanoyl-[acyl-carrier protein] ⇌ (2E)-Octenoyl-[acp] + H2O  (cytosol)
   Genes: WP_268060557.1

2. (3R)-3-Hydroxybutanoyl-[acyl-carrier-protein] hydro-lyase, EC 4.2.1.58
   (R)-3-Hydroxybutanoyl-[acyl-carrier protein] ⇌ But-2-enoyl-[acyl-carrier protein] + H2O  (cytosol)
   Genes: WP_268060557.1

3. (3R)-3-Hydroxypalmitoyl-[acyl-carrier-protein] hydro-lyase, EC 2.3.1.85, 2.3.1.86, 4.2.1.59
   HMA ⇌ (2E)-Tetradecenoyl-[acp] + H2O  (cytosol)
   Genes: WP_268060557.1

4. (3R)-3-Hydroxypalmitoyl-[acyl-carrier-protein]:NADP+ oxidoreductase, EC 1.1.1.100, 2.3.1.85, 2.3.1.86
   R-3-hydroxypalmitoyl-acyl-carrierprotein- + NADP ⇌ 3-oxohexadecanoyl-acp + NADPH  (cytosol)
   Genes: WP_268060968.1 or WP_268060560.1

5. (3R)-3-Hydroxydodecanoyl-[acyl-carrier-protein]:NADP+ oxidoreductase, EC 1.1.1.100, 2.3.1.85, 2.3.1.86
   D-3-Hydroxydodecanoyl-[acp] + NADP ⇌ NADPH + 3-oxododecanoyl-acp  (cytosol)
   Genes: WP_268060968.1 or WP_268060560.1

6. (3R)-3-Hydroxydecanoyl-[acyl-carrier-protein]:NADP+ oxidoreductase, EC 1.1.1.100, 2.3.1.85, 2.3.1.86
   (R)-3-Hydroxydecanoyl-[acyl-carrier protein] + NADP ⇌ 3-oxodecanoyl-acp + NADPH + H+  (cytosol)
   Genes: WP_268060968.1 or WP_268060560.1

7. Oleoyl-[acyl-carrier-protein] hydrolase, EC 2.3.1.85, 3.1.2.14
   hexadecanoyl-acp + H2O → Palmitate + ACP  (cytosol)
   Genes: WP_268060571.1

8. Palmitate:CoA ligase (AMP-forming), EC 6.2.1.3
   ATP + CoA + Palmitate → Palmitoyl-CoA + PPi + AMP + H+  (cytosol)
   Genes: WP_268059992.1 or WP_268063038.1

9. Malonyl-CoA:[acyl-carrier-protein] S-malonyltransferase, EC 2.3.1.39, 2.3.1.85, 2.3.1.86
   H+ + Malonyl-CoA + ACP ⇌ CoA + Malonyl-acyl-carrierprotein-  (cytosol)
   Genes: WP_268060561.1 or WP_268061921.1 or WP_268060563.1

10. butyryl-[acyl-carrier protein]:malonyl-[acyl-carrier-protein] C-acyltransferase (decarboxylating), EC 2.3.1.179, 2.3.1.180, 2.3.1.41
   Butyryl-ACP + Malonyl-acyl-carrierprotein- → 3-Oxohexanoyl-[acp] + CO2 + ACP  (cytosol)
   Genes: WP_268060559.1

11. (3R)-3-Hydroxyhexanoyl-[acyl-carrier-protein]:NADP+ oxidoreductase, EC 1.1.1.100, 2.3.1.85, 2.3.1.86
   D-3-Hydroxyhexanoyl-[acp] + NADP ⇌ NADPH + 3-Oxohexanoyl-[acp]  (cytosol)
   Genes: WP_268060968.1 or WP_268060560.1

12. acetyl-CoA:[acyl-carrier-protein] S-acetyltransferase, EC 2.3.1.179, 2.3.1.180, 2.3.1.38
   Acetyl-CoA + ACP ⇌ CoA + Acetyl-ACP  (cytosol)
   Genes: WP_268061921.1 or WP_268060563.1

13. Acyl-[acyl-carrier-protein]:malonyl-[acyl-carrier-protein] C-acyltransferase (decarboxylating), EC 2.3.1.179, 2.3.1.180, 2.3.1.41
   Acetyl-ACP + Malonyl-acyl-carrierprotein- → CO2 + Acetoacetyl-ACP + ACP  (cytosol)
   Genes: WP_268060559.1

14. (3R)-3-Hydroxybutanoyl-[acyl-carrier protein]:NADP+ oxidoreductase, EC 1.1.1.100, 2.3.1.85, 2.3.1.86
   NADP + (R)-3-Hydroxybutanoyl-[acyl-carrier protein] ⇌ NADPH + Acetoacetyl-ACP  (cytosol)
   Genes: WP_268060968.1 or WP_268060560.1

15. hexanoyl-[acyl-carrier protein]:malonyl-[acyl-carrier-protein] C-acyltransferase (decarboxylating), EC 2.3.1.179, 2.3.1.180, 2.3.1.41
   Hexanoyl-ACP + H+ + Malonyl-acyl-carrierprotein- → 3-oxooctanoyl-acp + CO2 + ACP  (cytosol)
   Genes: WP_268060559.1

16. (3R)-3-Hydroxyoctanoyl-[acyl-carrier-protein]:NADP+ oxidoreductase, EC 1.1.1.100, 2.3.1.85, 2.3.1.86
   NADP + (R)-3-Hydroxyoctanoyl-[acyl-carrier protein] ⇌ NADPH + H+ + 3-oxooctanoyl-acp  (cytosol)
   Genes: WP_268060968.1 or WP_268060560.1

17. FabH, EC 2.3.1.180
   Acetyl-CoA + Malonyl-acyl-carrierprotein- → Acetoacetyl-ACP + CoA + CO2  (cytosol)
   Genes: WP_268060564.1

18. Decanoyl-[acyl-carrier protein]:malonyl-[acyl-carrier-protein] C-acyltransferase (decarboxylating), EC 2.3.1.179, 2.3.1.180, 2.3.1.41
   Decanoyl-ACP + Malonyl-acyl-carrierprotein- → 3-oxododecanoyl-acp + CO2 + ACP  (cytosol)
   Genes: WP_268060559.1

19. dodecanoyl-[acyl-carrier-protein]:malonyl-[acyl-carrier-protein] C-acyltransferase (decarboxylating), EC 2.3.1.179, 2.3.1.180, 2.3.1.41
   Dodecanoyl-ACP + Malonyl-acyl-carrierprotein- → 3-oxotetradecanoyl-acp + CO2 + ACP  (cytosol)
   Genes: WP_268060559.1

20. (3R)-3-Hydroxytetradecanoyl-[acyl-carrier-protein]:NADP+ oxidoreductase, EC 1.1.1.100, 2.3.1.85, 2.3.1.86
   NADP + HMA ⇌ NADPH + 3-oxotetradecanoyl-acp  (cytosol)
   Genes: WP_268060968.1 or WP_268060560.1

21. Tetradecanoyl-[acyl-carrier protein]:malonyl-[acyl-carrier-protein] C-acyltransferase (decarboxylating), EC 2.3.1.179, 2.3.1.180, 2.3.1.41
   Myristoyl-ACP + Malonyl-acyl-carrierprotein- → CO2 + 3-oxohexadecanoyl-acp + ACP  (cytosol)
   Genes: WP_268060559.1

22. Octanoyl-[acyl-carrier protein]:malonyl-[acyl-carrier-protein] C-acyltransferase (decarboxylating), EC 2.3.1.179, 2.3.1.180, 2.3.1.41
   Octanoyl-ACP + Malonyl-acyl-carrierprotein- → CO2 + 3-oxodecanoyl-acp + ACP  (cytosol)
   Genes: WP_268060559.1

23. (3R)-3-Hydroxybutanoyl-[acyl-carrier-protein] hydro-lyase, EC 2.3.1.85, 2.3.1.86, 4.2.1.58
   D-3-Hydroxyhexanoyl-[acp] ⇌ (2E)-Hexenoyl-[acp] + H2O  (cytosol)
   Genes: WP_268060557.1

24. (3R)-3-Hydroxybutanoyl-[acyl-carrier-protein] hydro-lyase, EC 2.3.1.85, 2.3.1.86, 4.2.1.58
   D-3-Hydroxydodecanoyl-[acp] ⇌ (2E)-Dodecenoyl-[acp] + H2O  (cytosol)
   Genes: WP_268060557.1

25. Acetyl-CoA:carbon-dioxide ligase (ADP-forming), EC 6.4.1.2
   ATP + Acetyl-CoA + H2CO3 → ADP + Phosphate + H+ + Malonyl-CoA  (cytosol)
   Genes: WP_268060555.1 or WP_268060554.1